GCF_964063395.1_Pediococcus_parvulus_F2-sp2-RGJ_protein_gapfilled_noO2_appliedMedium (Shinzen31/models_gapfilled): Alanine, aspartate and glutamate metabolism
Organism: an organism or community that the file does not name
11 reactions and 17 genes.
The model file names no subsystems; reactions are grouped by the subsystem or pathway that their identifiers have in BiGG, VMH, KEGG or MetaCyc, so a group may be only a fragment of its pathway.

1. Succinate-semialdehyde:NAD+ oxidoreductase (rxn00508_c0), EC 1.2.1.16, 1.2.1.24
   4-Oxobutanoate + H2O + NAD → NADH + Succinate + 2 H+  (cytosol)
   Genes: WP_367365240.1 or WP_260266913.1

2. 2-Oxosuccinamate amidohydrolase (rxn24177_c0), EC 3.5.1.-, 3.5.1.3
   2-Oxosuccinamate + H2O ⇌ Oxaloacetate + NH3  (cytosol)

3. L-Aspartate:2-oxoglutarate aminotransferase (rxn00260_c0), EC 2.6.1.1
   2-Oxoglutarate + L-Aspartate ⇌ L-Glutamate + Oxaloacetate  (cytosol)
   Genes: WP_367369737.1 or WP_057783053.1 or WP_068806728.1 or WP_260268001.1

4. L-glutamine:D-fructose-6-phosphate isomerase (deaminating) (rxn00555_c0), EC 2.6.1.16
   D-fructose-6-phosphate + L-Glutamine ⇌ L-Glutamate + D-Glucosamine phosphate  (cytosol)
   Genes: WP_057784324.1

5. L-Alanine:2-oxoglutarate aminotransferase (rxn00191_c0), EC 2.6.1.2
   2-Oxoglutarate + L-Alanine ⇌ Pyruvate + L-Glutamate  (cytosol)

6. L-Glutamate:ammonia ligase (ADP-forming) (rxn00187_c0), EC 6.3.1.2
   ATP + NH3 + L-Glutamate → ADP + Phosphate + L-Glutamine + H+  (cytosol)
   Genes: WP_057783459.1

7. L-Glutamine amidohydrolase (rxn00189_c0), EC 3.5.1.2, 3.5.1.38, 6.3.5.4
   H2O + L-Glutamine → L-Glutamate + NH3  (cytosol)
   Genes: WP_367369492.1 or WP_367369597.1 or WP_068807251.1 or WP_367365606.1

8. L-aspartate:L-glutamine amido-ligase (AMP-forming) (rxn00416_c0), EC 6.3.5.4
   H2O + ATP + L-Aspartate + L-Glutamine → PPi + AMP + L-Glutamate + 2 H+ + L-Asparagine  (cytosol)
   Genes: WP_367365645.1 or WP_057783042.1

9. L-Asparagine amidohydrolase (rxn00342_c0), EC 3.5.1.1, 3.5.1.38
   H2O + L-Asparagine → NH3 + L-Aspartate  (cytosol)
   Genes: WP_367369608.1

10. aspartate racemase (rxn00348_c0), EC 5.1.1.13
   L-Aspartate ⇌ D-Aspartate  (cytosol)
   Genes: WP_057783049.1

11. Carbon-dioxide:ammonia ligase (ADP-forming,carbamate-phosphorylating) (rxn00113_c0), EC 6.3.4.16, 6.3.4.16-
   H2O + 2 ATP + CO2 + NH3 → 2 ADP + Phosphate + 3 H+ + Carbamoylphosphate  (cytosol)
   Genes: WP_367365039.1